Pathway: Biosynthesis of nucleotide sugars - Macrococcoides canis
KEGG pathway mcak01250
Organism: Macrococcoides canis (Prokaryotes > Bacteria > Bacilli > Macrococcoides)
The steps and any description are KEGG's general ones. This genome's genes are matched to them by orthology.
Class: Pathway map

[UDP-MurNAc biosynthesis, Fru-6P => UDP-MurNAc (module M00995, complete in this genome)]
1) D-Fructose 6-phosphate => D-Glucosamine 6-phosphate. L-Glutamine + D-Fructose 6-phosphate <=> L-Glutamate + D-Glucosamine 6-phosphate (R00768, EC 2.6.1.16). Catalysed by glutamine---fructose-6-phosphate transaminase (isomerizing): glmS (MCCS_05080).
2) D-Glucosamine 6-phosphate => alpha-D-Glucosamine 1-phosphate. alpha-D-Glucosamine 1-phosphate <=> D-Glucosamine 6-phosphate (R02060, EC 5.4.2.10). Catalysed by phosphoglucosamine mutase: glmM (MCCS_05020).
3) alpha-D-Glucosamine 1-phosphate => N-Acetyl-alpha-D-glucosamine 1-phosphate. Acetyl-CoA + alpha-D-Glucosamine 1-phosphate <=> CoA + N-Acetyl-alpha-D-glucosamine 1-phosphate (R05332, EC 2.3.1.157). Catalysed by bifunctional UDP-N-acetylglucosamine pyrophosphorylase / glucosamine-1-phosphate N-acetyltransferase: glmU (MCCS_24790).
4) N-Acetyl-alpha-D-glucosamine 1-phosphate => UDP-N-acetyl-alpha-D-glucosamine. UTP + N-Acetyl-alpha-D-glucosamine 1-phosphate <=> Diphosphate + UDP-N-acetyl-alpha-D-glucosamine (R00416, EC 2.7.7.23). Catalysed by bifunctional UDP-N-acetylglucosamine pyrophosphorylase / glucosamine-1-phosphate N-acetyltransferase: glmU.
5) UDP-N-acetyl-alpha-D-glucosamine => UDP-N-acetyl-3-(1-carboxyvinyl)-D-glucosamine. Phosphoenolpyruvate + UDP-N-acetyl-alpha-D-glucosamine <=> UDP-N-acetyl-3-(1-carboxyvinyl)-D-glucosamine + Orthophosphate (R00660, EC 2.5.1.7). Catalysed by UDP-N-acetylglucosamine 1-carboxyvinyltransferase: murAA (MCCS_22680), murA2 (MCCS_22930).
6) UDP-N-acetyl-3-(1-carboxyvinyl)-D-glucosamine => UDP-N-acetylmuramate. UDP-N-acetylmuramate + NAD+ <=> UDP-N-acetyl-3-(1-carboxyvinyl)-D-glucosamine + NADH + H+ (R03191, EC 1.3.1.98). Catalysed by UDP-N-acetylmuramate dehydrogenase: murB (MCCS_06910). Alternatively: UDP-N-acetylmuramate + NADP+ <=> UDP-N-acetyl-3-(1-carboxyvinyl)-D-glucosamine + NADPH + H+ (R03192, EC 1.3.1.98). Catalysed by UDP-N-acetylmuramate dehydrogenase: murB.

[UDP-Glc biosynthesis, Glc => UDP-Glc (module M00549, complete in this genome)]
1) alpha-D-Glucose => alpha-D-Glucose 6-phosphate. ATP + alpha-D-Glucose <=> ADP + alpha-D-Glucose 6-phosphate (R01786, EC 2.7.1.2). Catalysed by glucokinase: glcK (MCCS_14750).
2) alpha-D-Glucose 6-phosphate => D-Glucose 1-phosphate. D-Glucose 1-phosphate <=> alpha-D-Glucose 6-phosphate (R00959, EC 5.4.2.2). Catalysed by phosphoglucomutase: pgcA (MCCS_10080).
3) D-Glucose 1-phosphate => UDP-glucose. UTP + D-Glucose 1-phosphate <=> Diphosphate + UDP-glucose (R00289, EC 2.7.7.9). Catalysed by UTP--glucose-1-phosphate uridylyltransferase: gtaB (MCCS_08530).

[UDP-ManNAcA biosynthesis, UDP-GlcNAc => UDP-ManNAcA (module M01014, complete in this genome)]
1) UDP-N-acetyl-alpha-D-glucosamine <=> UDP-N-acetyl-D-mannosamine (R00420, EC 5.1.3.14). Catalysed by UDP-N-acetylglucosamine 2-epimerase (non-hydrolysing): mnaA (MCCS_22790).
2) UDP-N-acetyl-D-mannosamine => UDP-N-acetyl-D-mannosaminouronate. UDP-N-acetyl-D-mannosamine + 2 NAD+ + H2O <=> UDP-N-acetyl-D-mannosaminouronate + 2 NADH + 2 H+ (R03317, EC 1.1.1.336). Catalysed by UDP-N-acetyl-D-mannosaminuronic acid dehydrogenase: wbpA_1 (MCCS_08760), wbpA_2 (MCCS_08960).

[Further reactions]
UDP-N-acetyl-alpha-D-glucosamine => UDP-2-acetamido-4-dehydro-2,6-dideoxyglucose. UDP-N-acetyl-alpha-D-glucosamine <=> UDP-2-acetamido-4-dehydro-2,6-dideoxyglucose + H2O (R10266, EC 4.2.1.135). Catalysed by UDP-N-acetylglucosamine 4,6-dehydratase: pglF (MCCS_08890).
D-Fructose 6-phosphate <=> D-Mannose 6-phosphate. D-Mannose 6-phosphate <=> D-Fructose 6-phosphate (R00772, EC 5.3.1.8). Catalysed by mannose-6-phosphate isomerase: yvyI (MCCS_05270).
D-Glucose 1-phosphate => ADP-glucose. ATP + D-Glucose 1-phosphate <=> Diphosphate + ADP-glucose (R00948, EC 2.7.7.27). Catalysed by glucose-1-phosphate adenylyltransferase: glgC (MCCS_10110), glgD (MCCS_10120).
alpha-D-Glucose 6-phosphate <=> D-Fructose 6-phosphate (R13199, EC 5.3.1.9). Catalysed by glucose-6-phosphate isomerase: pgi (MCCS_08070).

[Modules complete in this genome]
UDP-Glc biosynthesis, Glc => UDP-Glc (M00549)
UDP-GlcNAc biosynthesis, prokaryotes, Fru-6P => UDP-GlcNAc (M00909)
UDP-MurNAc biosynthesis, Fru-6P => UDP-MurNAc (M00995)
UDP-ManNAcA biosynthesis, UDP-GlcNAc => UDP-ManNAcA (M01014)
